universe_gramneg (cdanielmachado/carveme): penicillin breakdown
Organism: an organism or community that the file does not name
3 reactions.
The model file names no subsystems; reactions are grouped by the subsystem or pathway that their identifiers have in BiGG, VMH, KEGG or MetaCyc, so a group may be only a fragment of its pathway.

1. 6 aminopenicillanic acid transport via outer membrane porin
   6 Aminopenicillanic acid [extracellular space] <-> 6 Aminopenicillanic acid [periplasm]

2. Penicillin Amidase, EC 3.5.1.11
   H2O + Penicillin G C16H18N2O4S <-> 6 Aminopenicillanic acid + Phenylacetic acid  (periplasm)

3. Penicillin transport via outer membrane porin
   Penicillin G C16H18N2O4S [extracellular space] <-> Penicillin G C16H18N2O4S [periplasm]